Aromatic Compound degradation in an organism or community that the file does not name
Subsystem of SRR9274838.asm1 (Gibbons-Lab/2021_microbiome_course_data), a genome-scale metabolic model of an organism or community that the file does not name. It holds 7 reactions and 7 genes.
The model file names no subsystems; reactions are grouped by the subsystem or pathway that their identifiers have in BiGG, VMH, KEGG or MetaCyc, so a group may be only a fragment of its pathway.

1. Benzaldehyde dehydrogenase (BZDH), EC 1.2.1.28, 1.2.1.29
   Benzaldehyde + H2O + NAD+ ⇌ Benzoate + 2 H+ + NADH  (cytosol)
   Genes: k141_150_115

2. Benzoate CoA ligase (BCOALIG), EC 6.2.1.25
   ATP + Benzoate + CoA + 4 H+ → AMP + Benzoyl-CoA + Diphosphate  (cytosol)
   Genes: k141_110_7

3. Benzoylsuccinyl-CoA thiolase (BSCT)
   CoA + 4 H+ + O-Succinylbenzoyl-CoA ⇌ Benzoyl-CoA + Succinyl-CoA  (cytosol)

4. Benzylsuccinate synthase (BZSS), EC 4.1.99.11
   Fumarate + Toluene ⇌ Benzylsuccinate  (cytosol)
   Genes: k141_80_10 and k141_80_9

5. Phenylitaconyl-CoA hydratase (PICH), EC 4.2.1.-
   H2O + E-Phenylitaconyl-CoA ⇌ (Hydroxymethylphenyl)succinyl-CoA  (cytosol)
   Genes: k141_134_159

6. 2-[hydroxy(phenyl)methyl]-succinyl-CoA dehydrogenase (HMPSCD)
   (Hydroxymethylphenyl)succinyl-CoA + NAD+ ⇌ H+ + NADH + O-Succinylbenzoyl-CoA  (cytosol)
   Genes: k141_24_70 and k141_280_68

7. 4-hydroxybenzaldehyde dehydrogenase (VNDH_2), EC 1.2.1.28, 1.2.1.64
   4-Hydroxybenzaldehyde + H2O + NAD+ ⇌ 4-Hydroxybenzoate + 2 H+ + NADH  (cytosol)
   Genes: k141_150_115

Genes: k141_110_7, k141_150_115, k141_80_10, k141_80_9, k141_24_70, k141_280_68, k141_134_159